Pathway: Fatty acid degradation - Rhodococcus sp. JVH1
KEGG pathway rhoj00071
Organism: Rhodococcus sp. JVH1 (Prokaryotes > Bacteria > Actinomycetota > Rhodococcus)
Derived from the reference map by orthology, which does not show that the pathway is active here.
Only part of this genome's gene assignments is listed here.
Class: Metabolism > Lipid metabolism

beta-Oxidation (module M00087, complete in this genome):
Step 1: Palmitoyl-CoA => trans-Hexadec-2-enoyl-CoA. Palmitoyl-CoA + FAD <=> trans-Hexadec-2-enoyl-CoA + FADH2 (R01279, EC 1.3.3.6, 1.3.8.7). Catalysed by acyl-CoA oxidase: JVH1_27050; acyl-CoA dehydrogenase: JVH1_03225, JVH1_06860, JVH1_12480, JVH1_25605, JVH1_40275, JVH1_42185.
Step 2: trans-Hexadec-2-enoyl-CoA <=> (S)-3-Hydroxyhexadecanoyl-CoA. Reaction R04738.
Step 3: (S)-3-Hydroxyhexadecanoyl-CoA <=> 3-Oxopalmitoyl-CoA. (S)-3-Hydroxyhexadecanoyl-CoA + NAD+ <=> 3-Oxopalmitoyl-CoA + NADH + H+ (R04737, EC 1.1.1.35). Catalysed by 3-hydroxyacyl-CoA dehydrogenase: JVH1_20260.
Step 4: 3-Oxopalmitoyl-CoA <=> Tetradecanoyl-CoA + Acetyl-CoA. Tetradecanoyl-CoA + Acetyl-CoA <=> CoA + 3-Oxopalmitoyl-CoA (R03991, EC 2.3.1.16). Catalysed by acetyl-CoA acyltransferase: JVH1_16730.
Step 5: Tetradecanoyl-CoA => trans-Tetradec-2-enoyl-CoA. Tetradecanoyl-CoA + FAD <=> trans-Tetradec-2-enoyl-CoA + FADH2 (R03990, EC 1.3.3.6, 1.3.8.7). Catalysed by acyl-CoA oxidase: JVH1_27050; acyl-CoA dehydrogenase: JVH1_03225, JVH1_06860, JVH1_12480, JVH1_25605, JVH1_40275, JVH1_42185.
Step 6: trans-Tetradec-2-enoyl-CoA <=> (S)-3-Hydroxytetradecanoyl-CoA. Reaction R04740.
Step 7: (S)-3-Hydroxytetradecanoyl-CoA <=> 3-Oxotetradecanoyl-CoA. (S)-3-Hydroxytetradecanoyl-CoA + NAD+ <=> 3-Oxotetradecanoyl-CoA + NADH (R04739, EC 1.1.1.35). Catalysed by 3-hydroxyacyl-CoA dehydrogenase: JVH1_20260.
Step 8: 3-Oxotetradecanoyl-CoA <=> Lauroyl-CoA + Acetyl-CoA. Lauroyl-CoA + Acetyl-CoA <=> CoA + 3-Oxotetradecanoyl-CoA (R03858, EC 2.3.1.16). Catalysed by acetyl-CoA acyltransferase: JVH1_16730.
Step 9: Lauroyl-CoA => 2-trans-Dodecenoyl-CoA. Lauroyl-CoA + FAD <=> 2-trans-Dodecenoyl-CoA + FADH2 (R03857, EC 1.3.3.6, 1.3.8.7). Catalysed by acyl-CoA oxidase: JVH1_27050; acyl-CoA dehydrogenase: JVH1_03225, JVH1_06860, JVH1_12480, JVH1_25605, JVH1_40275, JVH1_42185.
Step 10: 2-trans-Dodecenoyl-CoA <=> (S)-3-Hydroxydodecanoyl-CoA. Reaction R04170.
Step 11: (S)-3-Hydroxydodecanoyl-CoA <=> 3-Oxododecanoyl-CoA. (S)-3-Hydroxydodecanoyl-CoA + NAD+ <=> 3-Oxododecanoyl-CoA + NADH + H+ (R04741, EC 1.1.1.35). Catalysed by 3-hydroxyacyl-CoA dehydrogenase: JVH1_20260.
Step 12: 3-Oxododecanoyl-CoA <=> Decanoyl-CoA + Acetyl-CoA. Decanoyl-CoA + Acetyl-CoA <=> CoA + 3-Oxododecanoyl-CoA (R04742, EC 2.3.1.16). Catalysed by acetyl-CoA acyltransferase: JVH1_16730.
Step 13: Decanoyl-CoA => trans-Dec-2-enoyl-CoA. Decanoyl-CoA + FAD <=> trans-Dec-2-enoyl-CoA + FADH2 (R04754, EC 1.3.3.6, 1.3.8.7). Catalysed by acyl-CoA oxidase: JVH1_27050; acyl-CoA dehydrogenase: JVH1_03225, JVH1_06860, JVH1_12480, JVH1_25605, JVH1_40275, JVH1_42185.
Step 14: trans-Dec-2-enoyl-CoA <=> (S)-Hydroxydecanoyl-CoA. Reaction R04744.
Step 15: (S)-Hydroxydecanoyl-CoA <=> 3-Oxodecanoyl-CoA. (S)-Hydroxydecanoyl-CoA + NAD+ <=> 3-Oxodecanoyl-CoA + NADH + H+ (R04743, EC 1.1.1.35). Catalysed by 3-hydroxyacyl-CoA dehydrogenase: JVH1_20260.
Step 16: 3-Oxodecanoyl-CoA <=> Octanoyl-CoA + Acetyl-CoA. Octanoyl-CoA + Acetyl-CoA <=> CoA + 3-Oxodecanoyl-CoA (R03778, EC 2.3.1.16). Catalysed by acetyl-CoA acyltransferase: JVH1_16730.
Step 17: Octanoyl-CoA => trans-Oct-2-enoyl-CoA. Octanoyl-CoA + FAD <=> trans-Oct-2-enoyl-CoA + FADH2 (R03777, EC 1.3.3.6, 1.3.8.7). Catalysed by acyl-CoA oxidase: JVH1_27050; acyl-CoA dehydrogenase: JVH1_03225, JVH1_06860, JVH1_12480, JVH1_25605, JVH1_40275, JVH1_42185.
Step 18: trans-Oct-2-enoyl-CoA <=> (S)-3-Hydroxyoctanoyl-CoA. Reaction R04746.
Step 19: (S)-3-Hydroxyoctanoyl-CoA <=> 3-Oxooctanoyl-CoA. (S)-3-Hydroxyoctanoyl-CoA + NAD+ <=> 3-Oxooctanoyl-CoA + NADH + H+ (R04745, EC 1.1.1.35). Catalysed by 3-hydroxyacyl-CoA dehydrogenase: JVH1_20260.
Step 20: 3-Oxooctanoyl-CoA <=> Hexanoyl-CoA + Acetyl-CoA. Hexanoyl-CoA + Acetyl-CoA <=> CoA + 3-Oxooctanoyl-CoA (R04747, EC 2.3.1.16). Catalysed by acetyl-CoA acyltransferase: JVH1_16730.
Step 21: Hexanoyl-CoA => trans-Hex-2-enoyl-CoA. Hexanoyl-CoA + FAD <=> trans-Hex-2-enoyl-CoA + FADH2 (R04751, EC 1.3.3.6, 1.3.8.7). Catalysed by acyl-CoA oxidase: JVH1_27050; acyl-CoA dehydrogenase: JVH1_03225, JVH1_06860, JVH1_12480, JVH1_25605, JVH1_40275, JVH1_42185.
Step 22: trans-Hex-2-enoyl-CoA <=> (S)-Hydroxyhexanoyl-CoA. Reaction R04749.
Step 23: (S)-Hydroxyhexanoyl-CoA <=> 3-Oxohexanoyl-CoA. (S)-Hydroxyhexanoyl-CoA + NAD+ <=> 3-Oxohexanoyl-CoA + NADH + H+ (R04748, EC 1.1.1.35). Catalysed by 3-hydroxyacyl-CoA dehydrogenase: JVH1_20260.
Step 24: 3-Oxohexanoyl-CoA <=> Butanoyl-CoA + Acetyl-CoA. Acetyl-CoA + Butanoyl-CoA <=> CoA + 3-Oxohexanoyl-CoA (R01177, EC 2.3.1.16, 2.3.1.9). Catalysed by acetyl-CoA C-acetyltransferase: JVH1_07150, JVH1_07900, JVH1_15445, JVH1_21870, JVH1_24595, JVH1_39860, JVH1_42495, JVH1_42960; acetyl-CoA acyltransferase: JVH1_16730.
Step 25: Butanoyl-CoA => Crotonoyl-CoA. Butanoyl-CoA + FAD <=> FADH2 + Crotonoyl-CoA (R01175, EC 1.3.3.6, 1.3.8.7). Catalysed by acyl-CoA oxidase: JVH1_27050; acyl-CoA dehydrogenase: JVH1_03225, JVH1_06860, JVH1_12480, JVH1_25605, JVH1_40275, JVH1_42185.
Step 26: Crotonoyl-CoA <=> (S)-3-Hydroxybutanoyl-CoA. Reaction R03026.
Step 27: (S)-3-Hydroxybutanoyl-CoA <=> Acetoacetyl-CoA. (S)-3-Hydroxybutanoyl-CoA + NAD+ <=> Acetoacetyl-CoA + NADH + H+ (R01975, EC 1.1.1.35). Catalysed by 3-hydroxyacyl-CoA dehydrogenase: JVH1_20260.
Step 28: Acetoacetyl-CoA <=> Acetyl-CoA. 2 Acetyl-CoA <=> CoA + Acetoacetyl-CoA (R00238, EC 2.3.1.16, 2.3.1.9). Catalysed by acetyl-CoA C-acetyltransferase: JVH1_07150, JVH1_07900, JVH1_15445, JVH1_21870, JVH1_24595, JVH1_39860, JVH1_42495, JVH1_42960; acetyl-CoA acyltransferase: JVH1_16730.

Further reactions:
Hexadecanoic acid <=> Palmitoyl-CoA. ATP + Hexadecanoic acid + CoA <=> AMP + Palmitoyl-CoA + Diphosphate (R01280, EC 6.2.1.3). Catalysed by long-chain-fatty-acid---CoA ligase: JVH1_23610, JVH1_29685, JVH1_38850.
Glutaryl-CoA => Crotonoyl-CoA. Glutaryl-CoA + FAD <=> FADH2 + Crotonoyl-CoA + CO2 (R02487, EC 1.3.8.6). Catalysed by glutaryl-CoA dehydrogenase: JVH1_25765.
Primary alcohol <=> Aldehyde. Primary alcohol + NAD+ <=> Aldehyde + NADH + H+ (R00623, EC 1.1.1.1). Catalysed by alcohol dehydrogenase: JVH1_35260.
Aldehyde <=> Fatty acid. Aldehyde + NAD+ + H2O <=> Fatty acid + NADH + H+ (R00631, EC 1.2.1.3). Catalysed by aldehyde dehydrogenase (NAD+): JVH1_10395.
Fatty acid => omega-Hydroxy fatty acid. Fatty acid + Oxygen + 2 Reduced rubredoxin + 2 H+ <=> omega-Hydroxy fatty acid + 2 Oxidized rubredoxin + H2O (R01347, EC 1.14.15.3). Catalysed by alkane 1-monooxygenase: JVH1_24515.
Oxidized rubredoxin => Reduced rubredoxin. 2 Reduced rubredoxin + NAD+ + H+ <=> 2 Oxidized rubredoxin + NADH (R02000, EC 1.18.1.3). Catalysed by 3-phenylpropionate/trans-cinnamate dioxygenase ferredoxin reductase component: JVH1_28270.
Reduced rubredoxin + Alkane => Primary alcohol + Oxidized rubredoxin. Alkane + 2 Reduced rubredoxin + Oxygen + 2 H+ <=> 2 Oxidized rubredoxin + Primary alcohol + H2O (R02281, EC 1.14.15.3). Catalysed by alkane 1-monooxygenase: JVH1_24515.

Modules complete in this genome:
beta-Oxidation, acyl-CoA synthesis (M00086)
beta-Oxidation (M00087)
